Methionine Metabolism in an organism or community that the file does not name
Subsystem of SRR9219969.asm1 (Gibbons-Lab/2021_microbiome_course_data), a genome-scale metabolic model of an organism or community that the file does not name. It holds 32 reactions and 27 genes.
The model file names no subsystems; reactions are grouped by the subsystem or pathway that their identifiers have in BiGG, VMH, KEGG or MetaCyc, so a group may be only a fragment of its pathway.

1. Acireductone dioxygenase, EC 1.13.11.54
   1,2-Dihydroxy-5-(methylthio)pent-1-en-3-one + O2 → 4-Methylthio-2-oxobutanoate + Formate + H+  (cytosol)
   Rhea 24504, 24505; KEGG R07364; MetaNetX MNXR95227

2. Methionine transaminase, EC 2.6.1.5, 2.6.1.57
   4-Methylthio-2-oxobutanoate + L-Glutamate ⇌ 2-Oxoglutarate + H+ + L-Methionine  (cytosol)
   Genes: k141_128_85 or k141_160_45
   Rhea 25796, 25797; KEGG R07396; MetaNetX MNXR95923

3. Methionine adenosyltransferase, EC 2.5.1.6
   ATP + H2O + L-Methionine → S-Adenosyl-L-methionine + Phosphate + Diphosphate  (cytosol)
   Genes: k141_151_29
   Rhea 21080, 21081; KEGG R00177; MetaNetX MNXR101407

4. Cytosine 5 methyltransferase, EC 2.1.1.37
   S-Adenosyl-L-methionine + Cytosine ⇌ 5-Methylcytosine + S-Adenosyl-L-homocysteine + H+  (cytosol)
   Genes: k141_35_53
   MetaNetX MNXR97062

5. S-adenosylhomocysteine nucleosidase, EC 3.2.2.9
   S-Adenosyl-L-homocysteine + H2O → Adenine + S-Ribosyl-L-homocysteine  (cytosol)
   Genes: k141_115_20 or k141_115_21
   Rhea 17805, 17806; KEGG R00194; MetaNetX MNXR95625

6. S-ribosylhomocysteine cleavage enzyme, EC 4.4.1.21
   S-Ribosyl-L-homocysteine → 4,5-dihydroxy-2,3-pentanedione + L-Homocysteine  (cytosol)
   Genes: k141_47_32
   Rhea 17753, 17754; KEGG R01291; MetaNetX MNXR104026

7. Autoinducer-2 kinase
   ATP + 4,5-dihydroxy-2,3-pentanedione → ADP + (4S)-4-hydroxy-5-phosphonooxypentane-2,3-dione + H+  (cytosol)
   Genes: k141_134_28

8. Phospho-AI-2 isomerase
   (4S)-4-hydroxy-5-phosphonooxypentane-2,3-dione → 3-hydroxy-5-phosphonooxypentane-2,4-dione  (cytosol)
   Genes: k141_134_35

9. 3-hydroxy-2,4-pentadione 5-phosphate thiolase
   Coenzyme A + 3-hydroxy-5-phosphonooxypentane-2,4-dione → Acetyl-CoA + Dihydroxyacetone phosphate  (cytosol)
   Genes: k141_134_34

10. Homoserine O trans acetylase, EC 2.3.1.31
   Acetyl-CoA + L-Homoserine → O Acetyl L homoserine + Coenzyme A  (cytosol)
   Genes: k141_128_133 or k141_154_40
   Rhea 13701, 13702; KEGG R01776; MetaNetX MNXR100736

11. O acetylhomoserine  thiol  lyase, EC 2.5.1.49
   O Acetyl L homoserine + Methanethiol → Acetate + H+ + L-Methionine  (cytosol)
   Genes: k141_106_141
   Rhea 10048, 10049; KEGG R00651; MetaNetX MNXR95634

12. Metb1 (rev), EC 2.5.1.48
   O Acetyl L homoserine + L-Cysteine ⇌ Acetate + L-Cystathionine + H+  (cytosol)
   Genes: k141_25_7
   Rhea 30931, 30932; KEGG R03217; MetaNetX MNXR95637

13. Cystathionine g lyase, EC 4.4.1.1
   L-Cystathionine + H2O → 2-Oxobutanoate + L-Cysteine + Ammonium  (cytosol)
   Genes: k141_154_40 or k141_25_7
   Rhea 14005, 14006; KEGG R01001; MetaNetX MNXR97012

14. O-succinylhomoserine lyase (L-cysteine), EC 2.5.1.48
   L-Cysteine + O-Succinyl-L-homoserine → L-Cystathionine + H+ + Succinate  (cytosol)
   Genes: k141_25_7
   Rhea 20397, 20398; KEGG R03260; MetaNetX MNXR104380

15. Cystathionine b-lyase, EC 4.4.1.8
   L-Cystathionine + H2O → L-Homocysteine + Ammonium + Pyruvate  (cytosol)
   Genes: k141_106_113 or k141_134_109 or k141_154_40 or k141_25_7
   Rhea 13965, 13966; KEGG R01286; MetaNetX MNXR96469

16. Adenosylhomocysteinase, EC 3.3.1.1
   S-Adenosyl-L-homocysteine + H2O ⇌ Adenosine + L-Homocysteine  (cytosol)
   Genes: k141_115_20
   Rhea 21708, 21709; KEGG R00192; MetaNetX MNXR95492

17. Cystathionine beta synthase, EC 4.2.1.22
   L-Homocysteine + L-Serine → L-Cystathionine + H2O  (cytosol)
   Genes: k141_106_141
   Rhea 10112, 10113; KEGG R01290; MetaNetX MNXR97019

18. Homocysteine S-methyltransferase, EC 2.1.1.10
   S-Adenosyl-L-methionine + L-Homocysteine → S-Adenosyl-L-homocysteine + H+ + L-Methionine  (cytosol)
   Genes: k141_128_127 or k141_48_57
   Rhea 21820, 21821; KEGG R00650; MetaNetX MNXR100577

19. Methionine g lyase, EC 4.4.1.11
   H2O + L-Methionine → 2-Oxobutanoate + Methanethiol + Ammonium  (cytosol)
   Genes: k141_25_7
   Rhea 23800, 23801; KEGG R00654; MetaNetX MNXR101474

20. MS_1
   L-Homocysteine + 5 Methyltetrahydropteroyltri L glutamate C25H36N8O12 ⇌ Tetrahydropteroyltri L glutamate C24H34N8O12 + L-Methionine  (cytosol)
   Genes: k141_130_10

21. Homocysteine Methyltransferase, EC 2.1.1.10
   L-Homocysteine + S-Methyl-L-methionine → H+ + 2 L-Methionine  (cytosol)
   Rhea 26337, 26338; KEGG R11063; MetaNetX MNXR100578

22. Methionine synthase, EC 2.1.1.13
   5-Methyltetrahydrofolate + L-Homocysteine → H+ + L-Methionine + 5,6,7,8-Tetrahydrofolate  (cytosol)
   Genes: k141_101_62 or k141_128_127 or (k141_101_62 and k141_128_127)
   Rhea 11172, 11173; KEGG R00946; MetaNetX MNXR101481

23. 5 methyltetrahydropteroyltriglutamate homocysteine S methyltransferase, EC 2.1.1.14
   L-Homocysteine + 5 Methyltetrahydropteroyltri L glutamate C25H36N8O12 → Tetrahydropteroyltri L glutamate C24H34N8O12 + L-Methionine  (cytosol)
   Genes: k141_101_62
   Rhea 21196, 21197; KEGG R04405; MetaNetX MNXR101555

24. O succinylhomoserine lyase  H2S, EC 2.5.1.-, 2.5.1.48
   Hydrogen sulfide + O-Succinyl-L-homoserine ⇌ L-Homocysteine + Succinate + H+  (cytosol)
   Genes: k141_154_40 or k141_25_7
   Rhea 27826, 27827; KEGG R01288; MetaNetX MNXR104382

25. O-succinylhomoserine lyase (H2S), EC 2.5.1.-, 2.5.1.48
   Hydrogen sulfide + O-Succinyl-L-homoserine ⇌ H+ + L-Homocysteine + Succinate  (cytosol)
   Genes: k141_154_40 or k141_25_7
   Rhea 27826, 27827; KEGG R01288; MetaNetX MNXR104382

26. O acetylhomoserine  thiol  lyase, EC 2.5.1.49
   O Acetyl L homoserine + Hydrogen sulfide → Acetate + H+ + L-Homocysteine  (cytosol)
   Genes: k141_154_40 or k141_25_7
   Rhea 27822, 27823; KEGG R01287; MetaNetX MNXR95631

27. 4,5-dihydroxy-2,3-pentanedione cyclization (spontaneous)
   4,5-dihydroxy-2,3-pentanedione → (2R,4S)-2-methyl-2,4-dihydroxydihydrofuran-3-one  (cytosol)
   Genes: none (spontaneous)
   Rhea 35155, 35156; MetaNetX MNXR97442

28. (2R,4S)-2-methyl-2,3,3,4-tetrahydroxytetrahydrofuran synthesis (spontaneous)
   H2O + (2R,4S)-2-methyl-2,4-dihydroxydihydrofuran-3-one → (2R,4S)-2-methyl-2,3,3,4-tetrahydroxytetrahydrofuran  (cytosol)
   Genes: none (spontaneous)
   Rhea 35159, 35160; MetaNetX MNXR101756

29. Homoserine O-succinyltransferase, EC 2.3.1.46
   L-Homoserine + Succinyl-CoA → Coenzyme A + O-Succinyl-L-homoserine  (cytosol)
   Genes: k141_128_133
   Rhea 22008, 22009; KEGG R01777; MetaNetX MNXR100741

30. O succinylhomoserine lyase  elimination   reversible, EC 2.5.1.48, 4.2.99.9
   H2O + O-Succinyl-L-homoserine → 2-Oxobutanoate + H+ + Ammonium + Succinate  (cytosol)
   Genes: k141_25_7
   KEGG R00999; MetaNetX MNXR104384

31. L-methionine-S-oxide reductase, EC 1.8.4.13, 1.8.4.14
   L-Methionine Sulfoxide + Reduced thioredoxin → H2O + L-Methionine + Oxidized thioredoxin  (cytosol)
   Genes: k141_165_83 or (k141_101_16 and k141_144_14) or (k141_101_16 and k141_165_83) or (k141_101_16 and k141_167_69) or (k141_130_41 and k141_144_14) or (k141_130_41 and k141_165_83) or (k141_130_41 and k141_167_69) or (k141_146_2 and k141_165_83) or (k141_146_2 and k141_167_69)
   KEGG R02025; MetaNetX MNXR101484

32. L-methionine-R-sulfoxide reductase, EC 1.8.4.14
   L-methionine-R-sulfoxide + Reduced thioredoxin → H2O + L-Methionine + Oxidized thioredoxin  (cytosol)
   Genes: k141_101_16 or k141_130_41 or k141_165_83 or k141_167_122 or (k141_101_16 and k141_165_83) or (k141_101_16 and k141_167_122) or (k141_101_16 and k141_167_69) or (k141_130_41 and k141_165_83) or (k141_130_41 and k141_167_122) or (k141_130_41 and k141_167_69) or (k141_146_2 and k141_165_83) or (k141_146_2 and k141_167_69)
   KEGG R07608; MetaNetX MNXR138594